Butanoate metabolism in an organism or community that the file does not name
Subsystem of SRR9219925.asm1 (Gibbons-Lab/2021_microbiome_course_data), a genome-scale metabolic model of an organism or community that the file does not name. It holds 14 reactions and 13 genes.
The model file names no subsystems; reactions are grouped by the subsystem or pathway that their identifiers have in BiGG, VMH, KEGG or MetaCyc, so a group may be only a fragment of its pathway.

- Acetaldehyde + Acetyl-CoA + H+ + Nicotinamide adenine dinucleotide - reduced ⇌ S-acetoin + Coenzyme A + Nicotinamide adenine dinucleotide in the cytosol. AAAN, encoded by k141_213_54.
- Butanol + Nicotinamide adenine dinucleotide phosphate → Butanal + H+ + Nicotinamide adenine dinucleotide phosphate - reduced in the cytosol. Alcohol dehydrogenase (butanol) NADP depnedent (EC 1.1.1.-, 1.1.1.1, 1.1.1.188, 1.1.1.2, 1.1.1.21), encoded by k141_227_104.
- Butanal + H+ + Nicotinamide adenine dinucleotide - reduced ⇌ 1-Butanol + Nicotinamide adenine dinucleotide in the cytosol. Butanol synthase (EC 1.1.1.-), encoded by k141_227_104 or k141_278_3 or k141_679_2 or k141_686_55 or k141_729_23.
- Butanal + H+ + Nicotinamide adenine dinucleotide phosphate - reduced → 1-Butanol + Nicotinamide adenine dinucleotide phosphate in the cytosol. Butanol synthase (NADPH) (EC 1.1.1.-, 1.1.1.1, 1.1.1.188, 1.1.1.2, 1.1.1.21), encoded by k141_227_104 or k141_508_18.
- (R)-3-Hydroxybutanoate + Nicotinamide adenine dinucleotide ⇌ Acetoacetate + H+ + Nicotinamide adenine dinucleotide - reduced in the cytosol. 3-HYDROXYBUTYRATE-DEHYDROGENASE-RXN (EC 1.1.1.30), encoded by k141_15_26 or k141_686_55.
- Butanoyl-CoA + H+ + Nicotinamide adenine dinucleotide phosphate - reduced → Butanal + Coenzyme A + Nicotinamide adenine dinucleotide phosphate in the cytosol. BNOCA, encoded by k141_227_104.
- Butanoyl-CoA + H+ + Nicotinamide adenine dinucleotide - reduced → Butanal + Coenzyme A + Nicotinamide adenine dinucleotide in the cytosol. Butyryl-coA reductase (NADH) (EC 1.2.1.10, 1.2.1.57, 1.2.1.87), encoded by k141_227_104.
- R R 2 3 Butanediol + Nicotinamide adenine dinucleotide ⇌ R Acetoin + H+ + Nicotinamide adenine dinucleotide - reduced in the cytosol. R R  butanediol dehydrogenase (EC 1.1.1.4), encoded by k141_229_27 or k141_686_55 or k141_729_13.
- R Acetoin + Nicotinamide adenine dinucleotide → Diacetyl + H+ + Nicotinamide adenine dinucleotide - reduced in the cytosol. Acetoin dehydrogenase (EC 1.1.1.303), encoded by k141_212_18.
- Diacetyl + Nicotinamide adenine dinucleotide - reduced + H+ → R Acetoin + Nicotinamide adenine dinucleotide in the cytosol. ACTD_1, encoded by k141_501_4.
- Diacetyl + Nicotinamide adenine dinucleotide - reduced + H+ → S-acetoin + Nicotinamide adenine dinucleotide in the cytosol. SAOR, encoded by k141_501_4.
- ATP + Butyrate (n-C4:0) ⇌ ADP + Butanoyl phosphate in the cytosol. Butyrate kinase (EC 2.7.2.7), no gene assigned.
- Butanoyl-CoA + Phosphate ⇌ Butanoyl phosphate + Coenzyme A in the cytosol. Phosphate butyryltransferase (EC 2.3.1.19), encoded by k141_690_23.
- CO2 + H2O ⇌ H+ + Bicarbonate in the cytosol. HCO3 equilibration reaction (EC 4.2.1.1), spontaneous (no gene).

Genes: k141_213_54, k141_212_18, k141_501_4, k141_227_104, k141_15_26, k141_686_55, k141_229_27, k141_729_13, k141_278_3, k141_679_2, k141_729_23, k141_508_18, k141_690_23